One subsystem of Prokaryote_Universal (emmamglass/reconstructor), a genome-scale metabolic model of an organism or community that the file does not name: 13 reactions.
The model file names no subsystems; reactions are grouped by the subsystem or pathway that their identifiers have in BiGG, VMH, KEGG or MetaCyc, so a group may be only a fragment of its pathway.

1. Acyl-Coa:Malonyl-Coa C-Acyltransferase (Decarboxylating, Oxoacyl-Reducing, Thioester-Hydrolysing And Cyclizing), EC 2.3.1.165
   NADPH + Acetyl-CoA + 3 H+ + 3 Malonyl-CoA → H2O + NADP + 4 CoA + 3 CO2 + 6-Methylsalicylate  (cytosol)

2. 6-Methylsalicylate carboxy-lyase, EC 4.1.1.52
   H+ + 6-Methylsalicylate → CO2 + m-Cresol  (cytosol)

3. rxn41544_c
   O2 + m-Cresol + Red-NADPH-Hemoprotein-Reductases ⇌ H2O + H+ + 3-Hydroxybenzyl alcohol + Flavin  (cytosol)

4. rxn47580_c
   O2 + 3-Hydroxybenzyl alcohol + Red-NADPH-Hemoprotein-Reductases ⇌ H2O + H+ + Gentisyl alcohol + Flavin  (cytosol)

5. gentisyl alcohol dehydrogenase
   NADP + Gentisyl alcohol ⇌ NADPH + H+ + Gentisate aldehyde  (cytosol)

6. gentisaldehyde dehydrogenase
   H2O + NADP + Gentisate aldehyde ⇌ NADPH + 2 H+ + Gentisate  (cytosol)

7. rxn48052_c
   O2 + Gentisyl alcohol → H2O + (-)-phyllostine  (cytosol)

8. rxn44692_c
   (-)-phyllostine ⇌ 3-hydroxy-4,9-dioxabicyclo[4.3.0]nona-1,6-dien-8-one  (cytosol)

9. ascladiol synthase
   NADPH + H+ + 3-hydroxy-4,9-dioxabicyclo[4.3.0]nona-1,6-dien-8-one ⇌ NADP + (5E)-5-(2-hydroxyethylidene)-4-(hydroxymethyl)furan-2-one  (cytosol)

10. patuliin synthase
   NADP + (5E)-5-(2-hydroxyethylidene)-4-(hydroxymethyl)furan-2-one ⇌ NADPH + H+ + Patulin  (cytosol)

11. rxn46924_c
   NADP + (+)-isoepoxydon ⇌ NADPH + H+ + (-)-phyllostine  (cytosol)

12. rxn45330_c
   O2 + m-Cresol + Red-NADPH-Hemoprotein-Reductases ⇌ H2O + H+ + Flavin + 1,4-dihydroxy-2-methylbenzene  (cytosol)

13. isoepoxydon synthase
   (+)-isoepoxydon → H2O + Gentisate aldehyde  (cytosol)

Subsystem: patulin biosynthesis